One subsystem of AGORA 1.03 Gordonia terrae NBRC 100016, a genome-scale metabolic model of Gordonia terrae NBRC 100016: 9 reactions and 14 genes.

- L-alanine + Water + Nicotinamide adenine dinucleotide ⇌ proton + Nicotinamide adenine dinucleotide - reduced + Ammonium + pyruvate in the cytosol. Alanine dehydrogenase (EC 1.4.1.1), encoded by g.241256.CDS.345.
- L-alanine ⇌ D-alanine in the cytosol. Alanine Racemase (EC 5.1.1.1), encoded by g.241256.CDS.930.
- 2 D-alanine + ATP → ADP + D-Alanyl-D-alanine + proton + hydrogenphosphate in the cytosol. D-alanine--D-alanine ligase (EC 6.3.2.4), encoded by unknown gene.
- N-acetyl-L-aspartate(2-) + Water → acetate + L-aspartate(1-) in the cytosol. N-Acetyl-L-Aspartate Amidohydrolase (EC 3.5.1.14, 3.5.1.15), encoded by g.241256.CDS.657.
- L-aspartate(1-) + ATP + L-citrulline ⇌ AMP + N(omega)-(L-Arginino)succinate + proton + Diphosphate in the cytosol. argininosuccinate synthase, reversible, encoded by g.241256.CDS.4655.
- N(omega)-(L-Arginino)succinate ⇌ L-argininium(1+) + Fumarate in the cytosol. Argininosuccinate Lyase (EC 4.3.2.1), encoded by g.241256.CDS.4313.
- L-aspartate(1-) + ATP + L-glutamine + Water → AMP + L-asparagine + L-glutamate(1-) + proton + Diphosphate in the cytosol. Asparagine Synthase (Glutamine-Hydrolysing) (EC 6.3.5.4), encoded by g.241256.CDS.1688 or g.241256.CDS.1165.
- L-asparagine + Water → L-aspartate(1-) + Ammonium in the cytosol. L-Asparagine Amidohydrolase / Cyanoamino Acid Metabolism / Nitrogen Metabolism Ec:3.5.1.1 Ec:3.5.1.38, encoded by g.241256.CDS.1261 or g.241256.CDS.1772.
- 2-Oxoglutarate + L-aspartate(1-) ⇌ L-glutamate(1-) + Oxaloacetate in the cytosol. Aspartate Transaminase (EC 2.6.1.1), encoded by g.241256.CDS.3075 or g.241256.CDS.2987 or g.241256.CDS.3987 or g.241256.CDS.911 or g.241256.CDS.4724.

Genes: g.241256.CDS.345, g.241256.CDS.930, g.241256.CDS.4313, g.241256.CDS.4655, g.241256.CDS.1688, g.241256.CDS.1165, g.241256.CDS.3075, g.241256.CDS.2987, g.241256.CDS.3987, g.241256.CDS.911, g.241256.CDS.4724, g.241256.CDS.657, g.241256.CDS.1261, g.241256.CDS.1772

Subsystem: Alanine and aspartate metabolism